One subsystem of AGORA2 Helicobacter pylori UM054, a genome-scale metabolic model of Helicobacter pylori UM054, version 2.01: 10 reactions and 1 gene.
Reactions are grouped by the subsystem they have in other AGORA2 strains.

1. Cobinamide adenyltransferase, EC 2.5.1.17
   ATP + Cobinamide + H+ <=> Adenosyl cobinamide + triphosphate(5-)  (cytoplasm)

2. Adenosyl cobinamide kinase, EC 2.7.1.156
   Adenosyl cobinamide + ATP => Adenosyl cobinamide phosphate + ADP + H+  (cytoplasm)

3. Adenosyl cobinamide phosphate guanyltransferase, EC 2.7.1.156
   Adenosyl cobinamide phosphate + GTP + H+ => Adenosine-GDP-cobinamide + Diphosphate  (cytoplasm)

4. Adenosylcobalamin 5-phosphate synthase, EC 3.1.3.73
   Adenosine-GDP-cobinamide + N1-(alpha-D-ribosyl)-5,6-dimethylbenzimidazole => Adenosylcobalamin + GMP + H+  (cytoplasm)

5. Oxygen Independent coproporphyrinogen-III oxidase, EC 1.3.99.22
   2 S-Adenosyl-L-methionine + Coproporphyrinogen III => 2 CO2 + 2 5-Deoxyadenosine + 2 L-methionine + Protoporphyrinogen IX  (cytoplasm)
   Genes: H265_RS0102745

6. protoporphyrinogen oxidase (anaerobic), EC 1.3.3.4
   3 Fumarate + Protoporphyrinogen IX => Protoporphyrin + 3 Succinate  (cytoplasm)

7. alpha-ribazole 5-phosphate phosphatase, EC 3.1.3.-
   N1-(5-Phospho-alpha-D-ribosyl)-5,6-dimethylbenzimidazole + H2O => phosphate + N1-(alpha-D-ribosyl)-5,6-dimethylbenzimidazole  (cytoplasm)

8. uroporphyrinogen methyltransferase, EC 2.1.1.107
   2 S-Adenosyl-L-methionine + Uroporphyrinogen III => 2 S-Adenosyl-L-homocysteine + dihydrosirohydrochlorin + H+  (cytoplasm)

9. sirohydrochlorin dehydrogenase (NAD), EC 1.3.1.76, 2.1.1.107
   dihydrosirohydrochlorin + NAD+ => H+ + NADH + sirohydrochlorin  (cytoplasm)

10. sirohydrochlorin ferrochelatase, EC 2.1.1.107, 1.3.1.76, 4.99.1.4
   Fe2+ + sirohydrochlorin => 3 H+ + Siroheme  (cytoplasm)

Subsystem: Vitamin B12 metabolism